Pathway: Taurine and hypotaurine metabolism - Streptococcus pneumoniae gamPNI0373 (virulent serotype 1)
KEGG pathway spng00430
Organism: Streptococcus pneumoniae gamPNI0373 (virulent serotype 1) (Prokaryotes > Bacteria > Bacilli > Streptococcus)
The steps and any description are KEGG's general ones. This genome's genes are matched to them by orthology.
Class: Metabolism > Metabolism of other amino acids

Phosphate acetyltransferase-acetate kinase pathway, acetyl-CoA => acetate (module M00579, complete in this genome):
(1) Acetyl-CoA <=> Acetyl phosphate. Acetyl-CoA + Orthophosphate <=> CoA + Acetyl phosphate (R00230, EC 2.3.1.8). Catalysed by phosphate acetyltransferase: HMPREF1038_01080.
(2) Acetyl phosphate <=> Acetate. ATP + Acetate <=> ADP + Acetyl phosphate (R00315, EC 2.7.2.1). Catalysed by acetate kinase: HMPREF1038_02039.

Modules complete in this genome:
Phosphate acetyltransferase-acetate kinase pathway, acetyl-CoA => acetate (M00579)
